One subsystem of S83_minglc_871_04-11-2021 (andreas-wagner-uzh/community-assembly-2022), a genome-scale metabolic model of an organism or community that the file does not name: 7 reactions.
The model file names no subsystems; reactions are grouped by the subsystem or pathway that their identifiers have in BiGG, VMH, KEGG or MetaCyc, so a group may be only a fragment of its pathway.

reaction | equation | compartment | EC | gene rule | PMID
methanol:NAD+ oxidoreductase | NAD + meoh <=> NADH + Formaldehyde + H+ | cytosol | - | - | -
S-(hydroxymethyl)glutathione synthase | GSH + Formaldehyde <=> hmgth | cytosol | - | - | -
rxn07847 | Formaldehyde + H4MPT => H2O + 5,10-Methylenetetrahydromethanopterin | cytosol | - | - | -
rxn07848 | NADP + 5,10-Methylenetetrahydromethanopterin => NADPH + 5,10-Methenyltetrahydromethanopterin | cytosol | - | - | -
D-Xylulose-5-phosphate:formaldehyde glycolaldehydetransferase | Formaldehyde + D-Xylulose5-phosphate => Glyceraldehyde3-phosphate + dha | cytosol | - | - | -
Formylmethanofuran:5,6,7,8-tetrahydromethanopterin | Formylmethanofuran + H4MPT <=> Methanofuran + 5-Formyl-H4MPT | cytosol | - | - | -
sulfopyruvate carboxy-lyase | 3-Sulfopyruvate <=> CO2 + Sulfoacetaldehyde | cytosol | - | - | -

Subsystem: Methane metabolism